Transport in Ruminococcaceae bacterium UBA1821 / [Clostridium] sp. CAG:678 (metagenomic species pangenome msp_0762)
Subsystem of Gut microbiome atlas model msp_0762, a genome-scale metabolic model of Ruminococcaceae bacterium UBA1821 / [Clostridium] sp. CAG:678 (metagenomic species pangenome msp_0762). It holds 157 reactions.
The model file names no subsystems; reactions are grouped by the subsystem or pathway that their identifiers have in BiGG, VMH, KEGG or MetaCyc, so a group may be only a fragment of its pathway.

1. t_Cl
   Cl- [boundary] ⇌ Cl- [cytosol]

2. t_Sulfate
   Sulfate [boundary] ⇌ Sulfate [cytosol]

3. t_Cu2+
   Cu2+ [boundary] ⇌ Cu2+ [cytosol]

4. t_Mg
   Mg [boundary] ⇌ Mg [cytosol]

5. t_Ca2+
   Ca2+ [boundary] ⇌ Ca2+ [cytosol]

6. t_NH3
   NH3 [boundary] ⇌ NH3 [cytosol]

7. t_H2O
   H2O [boundary] ⇌ H2O [cytosol]

8. t_Biomass
   Biomass [boundary] ⇌ Biomass [cytosol]

9. t_Butyrate
   Butyrate [boundary] ⇌ Butyrate [cytosol]

10. t_D-Lactate
   D-Lactate [boundary] ⇌ D-Lactate [cytosol]

11. t_Ethanol
   Ethanol [boundary] ⇌ Ethanol [cytosol]

12. t_Formate
   Formate [boundary] ⇌ Formate [cytosol]

13. t_H2
   H2 [boundary] ⇌ H2 [cytosol]

14. t_L-Lactate
   L-Lactate [boundary] ⇌ L-Lactate [cytosol]

15. t_Nitrite
   Nitrite [boundary] ⇌ Nitrite [cytosol]

16. t_Phosphate
   Phosphate [boundary] ⇌ Phosphate [cytosol]

17. t_Propionate
   Propionate [boundary] ⇌ Propionate [cytosol]

18. t_O2
   O2 [boundary] ⇌ O2 [cytosol]

19. t_D-Glucose
   D-Glucose [boundary] ⇌ D-Glucose [cytosol]

20. t_CO2
   CO2 [boundary] ⇌ CO2 [cytosol]

21. t_Acetate
   Acetate [boundary] ⇌ Acetate [cytosol]

22. t_Succinate
   Succinate [boundary] ⇌ Succinate [cytosol]

23. t_H2S
   H2S [boundary] ⇌ H2S [cytosol]

24. t_Fe2
   Fe2+ [boundary] ⇌ Fe2+ [cytosol]

25. t_fe3
   fe3 [boundary] ⇌ fe3 [cytosol]

26. t_Acetaldehyde
   Acetaldehyde [boundary] ⇌ Acetaldehyde [cytosol]

27. t_Adenosine
   Adenosine [boundary] ⇌ Adenosine [cytosol]

28. t_AMP
   AMP [boundary] ⇌ AMP [cytosol]

29. t_Amylotriose
   Amylotriose [boundary] ⇌ Amylotriose [cytosol]

30. t_BIOT
   BIOT [boundary] ⇌ BIOT [cytosol]

31. t_Choline
   Choline [boundary] ⇌ Choline [cytosol]

32. t_Cytidine
   Cytidine [boundary] ⇌ Cytidine [cytosol]

33. t_Cytosine
   Cytosine [boundary] ⇌ Cytosine [cytosol]

34. t_DAlanine
   D-Alanine [boundary] ⇌ D-Alanine [cytosol]

35. t_Deoxyadenosine
   Deoxyadenosine [boundary] ⇌ Deoxyadenosine [cytosol]

36. t_Deoxycytidine
   Deoxycytidine [boundary] ⇌ Deoxycytidine [cytosol]

37. t_Deoxyguanosine
   Deoxyguanosine [boundary] ⇌ Deoxyguanosine [cytosol]

38. t_Deoxyinosine
   Deoxyinosine [boundary] ⇌ Deoxyinosine [cytosol]

39. t_Deoxyuridine
   Deoxyuridine [boundary] ⇌ Deoxyuridine [cytosol]

40. t_DRibose
   D-Ribose [boundary] ⇌ D-Ribose [cytosol]

41. t_DSerine
   D-Serine [boundary] ⇌ D-Serine [cytosol]

42. t_Glycerol
   Glycerol [boundary] ⇌ Glycerol [cytosol]

43. t_GSH
   GSH [boundary] ⇌ GSH [cytosol]

44. t_Guanine
   Guanine [boundary] ⇌ Guanine [cytosol]

45. t_H2S2O3
   H2S2O3 [boundary] ⇌ H2S2O3 [cytosol]

46. t_Heme
   Heme [boundary] ⇌ Heme [cytosol]

47. t_Homocysteine
   Homocysteine [boundary] ⇌ Homocysteine [cytosol]

48. t_HYXN
   HYXN [boundary] ⇌ HYXN [cytosol]

49. t_Inosine
   Inosine [boundary] ⇌ Inosine [cytosol]

50. t_LACT
   LACT [boundary] ⇌ LACT [cytosol]

51. t_LAlanine
   L-Alanine [boundary] ⇌ L-Alanine [cytosol]

52. t_LArabinose
   L-Arabinose [boundary] ⇌ L-Arabinose [cytosol]

53. t_LArginine
   L-Arginine [boundary] ⇌ L-Arginine [cytosol]

54. t_LAsparagine
   L-Asparagine [boundary] ⇌ L-Asparagine [cytosol]

55. t_LAspartate
   L-Aspartate [boundary] ⇌ L-Aspartate [cytosol]

56. t_LCysteine
   L-Cysteine [boundary] ⇌ L-Cysteine [cytosol]

57. t_LGlutamate
   L-Glutamate [boundary] ⇌ L-Glutamate [cytosol]

58. t_LGlutamine
   L-Glutamine [boundary] ⇌ L-Glutamine [cytosol]

59. t_LHistidine
   L-Histidine [boundary] ⇌ L-Histidine [cytosol]

60. t_LInositol
   L-Inositol [boundary] ⇌ L-Inositol [cytosol]

61. t_LIsoleucine
   L-Isoleucine [boundary] ⇌ L-Isoleucine [cytosol]

62. t_LLeucine
   L-Leucine [boundary] ⇌ L-Leucine [cytosol]

63. t_LLysine
   L-Lysine [boundary] ⇌ L-Lysine [cytosol]

64. t_LMethionine
   L-Methionine [boundary] ⇌ L-Methionine [cytosol]

65. t_LPhenylalanine
   L-Phenylalanine [boundary] ⇌ L-Phenylalanine [cytosol]

66. t_LThreonine
   L-Threonine [boundary] ⇌ L-Threonine [cytosol]

67. t_LTryptophan
   L-Tryptophan [boundary] ⇌ L-Tryptophan [cytosol]

68. t_LTyrosine
   L-Tyrosine [boundary] ⇌ L-Tyrosine [cytosol]

69. t_LValine
   L-Valine [boundary] ⇌ L-Valine [cytosol]

70. t_Maltose
   Maltose [boundary] ⇌ Maltose [cytosol]

71. t_Niacin
   Niacin [boundary] ⇌ Niacin [cytosol]

72. t_Ornithine
   Ornithine [boundary] ⇌ Ornithine [cytosol]

73. t_PPi
   PPi [boundary] ⇌ PPi [cytosol]

74. t_Pyridoxol
   Pyridoxol [boundary] ⇌ Pyridoxol [cytosol]

75. t_XAN
   XAN [boundary] ⇌ XAN [cytosol]

76. t_1,3Propanediol
   1,3-Propanediol [boundary] ⇌ 1,3-Propanediol [cytosol]

77. t_5Deoxyadenosine
   5'-Deoxyadenosine [boundary] ⇌ 5'-Deoxyadenosine [cytosol]

78. t_Acetoacetate
   Acetoacetate [boundary] ⇌ Acetoacetate [cytosol]

79. t_Calomide
   Calomide [boundary] ⇌ Calomide [cytosol]

80. t_Cbl
   Cbl [boundary] ⇌ Cbl [cytosol]

81. t_Citrate
   Citrate [boundary] ⇌ Citrate [cytosol]

82. t_CysGly
   Cys-Gly [boundary] ⇌ Cys-Gly [cytosol]

83. t_Glycine
   Glycine [boundary] ⇌ Glycine [cytosol]

84. t_Glycolaldehyde
   Glycolaldehyde [boundary] ⇌ Glycolaldehyde [cytosol]

85. t_LProline
   L-Proline [boundary] ⇌ L-Proline [cytosol]

86. t_Maltohexaose
   Maltohexaose [boundary] ⇌ Maltohexaose [cytosol]

87. t_Methanol
   Methanol [boundary] ⇌ Methanol [cytosol]

88. t_NAcetylDglucosamine
   N-Acetyl-D-glucosamine [boundary] ⇌ N-Acetyl-D-glucosamine [cytosol]

89. t_PM
   PM [boundary] ⇌ PM [cytosol]

90. t_Putrescine
   Putrescine [boundary] ⇌ Putrescine [cytosol]

91. t_Pyridoxal
   Pyridoxal [boundary] ⇌ Pyridoxal [cytosol]

92. t_Riboflavin
   Riboflavin [boundary] ⇌ Riboflavin [cytosol]

93. t_Sorbitol
   Sorbitol [boundary] ⇌ Sorbitol [cytosol]

94. t_Spermidine
   Spermidine [boundary] ⇌ Spermidine [cytosol]

95. t_Sucrose
   Sucrose [boundary] ⇌ Sucrose [cytosol]

96. t_Taurine
   Taurine [boundary] ⇌ Taurine [cytosol]

97. t_Thiamin
   Thiamin [boundary] ⇌ Thiamin [cytosol]

98. t_Thymidine
   Thymidine [boundary] ⇌ Thymidine [cytosol]

99. t_Thyminose
   Thyminose [boundary] ⇌ Thyminose [cytosol]

100. t_Uracil
   Uracil [boundary] ⇌ Uracil [cytosol]

101. t_Uridine
   Uridine [boundary] ⇌ Uridine [cytosol]

102. t_Mn2+
   Mn2+ [boundary] ⇌ Mn2+ [cytosol]

103. t_Formaldehyde
   Formaldehyde [boundary] ⇌ Formaldehyde [cytosol]

104. t_Fumarate
   Fumarate [boundary] ⇌ Fumarate [cytosol]

105. t_Oxidized glutathione
   Oxidized glutathione [boundary] ⇌ Oxidized glutathione [cytosol]

106. t_Adenine
   Adenine [boundary] ⇌ Adenine [cytosol]

107. t_Nicotinamide
   Nicotinamide [boundary] ⇌ Nicotinamide [cytosol]

108. t_Co2+
   Co2+ [boundary] ⇌ Co2+ [cytosol]

109. t_D-Arabinose
   D-Arabinose [boundary] ⇌ D-Arabinose [cytosol]

110. t_D-Glutamate
   D-Glutamate [boundary] ⇌ D-Glutamate [cytosol]

111. t_Nitrate
   Nitrate [boundary] ⇌ Nitrate [cytosol]

112. t_Chorismate
   Chorismate [boundary] ⇌ Chorismate [cytosol]

113. t_Folate
   Folate [boundary] ⇌ Folate [cytosol]

114. t_N-Acetyl-D-mannosamine
   N-Acetyl-D-mannosamine [boundary] ⇌ N-Acetyl-D-mannosamine [cytosol]

115. t_Siroheme
   Siroheme [boundary] ⇌ Siroheme [cytosol]

116. t_Menaquinone 7
   Menaquinone 7 [boundary] ⇌ Menaquinone 7 [cytosol]

117. NADH dehydrogenase (menaquinone-7 & 4 protons), EC 1.6.5.3
   NADH [cytosol] + 5 H+ [cytosol] + Menaquinone 7 [cytosol] → NAD [cytosol] + mql7 [cytosol] + 4 H+ [extracellularC]

118. NADH dehydrogenase (Menaquinone 7 & 2 protons)
   NADH [cytosol] + 3 H+ [cytosol] + Menaquinone 7 [cytosol] → NAD [cytosol] + mql7 [cytosol] + 2 H+ [extracellularC]

119. t_2-Demethylmenaquinone 8
   2-Demethylmenaquinone 8 [boundary] ⇌ 2-Demethylmenaquinone 8 [cytosol]

120. NADH dehydrogenase (demethylmenaquinone-8 & 3 protons) (periplasm), EC 1.6.5.3
   NADH [cytosol] + 2-Demethylmenaquinone 8 [cytosol] + H+ [extracellularC] → NAD [cytosol] + 2-Demethylmenaquinol 8 [cytosol]

121. NADH dehydrogenase (demethylmenaquinone-8 & 2.8 protons), EC 1.6.5.3
   NADH [cytosol] + 3.8 H+ [cytosol] + 2-Demethylmenaquinone 8 [cytosol] → NAD [cytosol] + 2-Demethylmenaquinol 8 [cytosol] + 2.8 H+ [extracellularC]

122. t_Menaquinone 8
   Menaquinone 8 [boundary] ⇌ Menaquinone 8 [cytosol]

123. NADH dehydrogenase (menaquinone-8 & 3 protons) (periplasm), EC 1.6.5.3
   NADH [cytosol] + 4 H+ [cytosol] + Menaquinone 8 [cytosol] → NAD [cytosol] + Menaquinol 8 [cytosol] + 3 H+ [extracellularC]

124. NADH dehydrogenase (menaquinone-8 & 2 protons), EC 1.6.5.3
   NADH [cytosol] + 3 H+ [cytosol] + Menaquinone 8 [cytosol] → NAD [cytosol] + Menaquinol 8 [cytosol] + 2 H+ [extracellularC]

125. t_Ubiquinone-8
   Ubiquinone-8 [boundary] ⇌ Ubiquinone-8 [cytosol]

126. t_2-Oxobutyrate
   2-Oxobutyrate [boundary] ⇌ 2-Oxobutyrate [cytosol]

127. t_3MOP
   3MOP [boundary] ⇌ 3MOP [cytosol]

128. t_ABEE
   ABEE [boundary] ⇌ ABEE [cytosol]

129. t_Neu5Ac
   Neu5Ac [boundary] ⇌ Neu5Ac [cytosol]

130. t_Glycerol-3-phosphate
   Glycerol-3-phosphate [boundary] ⇌ Glycerol-3-phosphate [cytosol]

131. t_H+
   H+ [boundary] ⇌ H+ [cytosol]

132. t_indol
   indol [boundary] ⇌ indol [cytosol]

133. t_Nicotinamide ribonucleotide
   Nicotinamide ribonucleotide [boundary] ⇌ Nicotinamide ribonucleotide [cytosol]

134. t_PAN
   PAN [boundary] ⇌ PAN [cytosol]

135. t_Pyridoxal phosphate
   Pyridoxal phosphate [boundary] ⇌ Pyridoxal phosphate [cytosol]

136. t_Zn2+
   Zn2+ [boundary] ⇌ Zn2+ [cytosol]

137. t_1,2-Diacyl-sn-glycerol dioctadecanoyl
   1,2-Diacyl-sn-glycerol dioctadecanoyl [boundary] ⇌ 1,2-Diacyl-sn-glycerol dioctadecanoyl [cytosol]

138. t_meso-2,6-Diaminopimelate
   meso-2,6-Diaminopimelate [boundary] ⇌ meso-2,6-Diaminopimelate [cytosol]

139. t_L-Serine
   L-Serine [boundary] ⇌ L-Serine [cytosol]

140. t_D-Fructose
   D-Fructose [boundary] ⇌ D-Fructose [cytosol]

141. t_D-Mannose
   D-Mannose [boundary] ⇌ D-Mannose [cytosol]

142. t_beta D-Galactose
   beta D-Galactose [boundary] ⇌ beta D-Galactose [cytosol]

143. t_L-Fucose
   L-Fucose [boundary] ⇌ L-Fucose [cytosol]

144. t_Arabinan
   Arabinan [boundary] ⇌ Arabinan [cytosol]

145. t_Starch
   Starch [boundary] ⇌ Starch [cytosol]

146. t_octanoate
   octanoate [boundary] ⇌ octanoate [cytosol]

147. t_Melibiose
   Melibiose [boundary] ⇌ Melibiose [cytosol]

148. t_Amylose
   Amylose [boundary] ⇌ Amylose [cytosol]

149. t_Raffinose_Melitose
   Melitose [boundary] ⇌ Melitose [cytosol]

150. t_Isovaleric_acid
   Isovaleric acid [boundary] ⇌ Isovaleric acid [cytosol]

151. t_H2O2
   H2O2 [boundary] ⇌ H2O2 [cytosol]

152. NADH dehydrogenase (ubiquinone-8 & 3 protons) (periplasm), EC 1.6.5.3
   NADH [cytosol] + 4 H+ [cytosol] + Ubiquinone-8 [cytosol] → NAD [cytosol] + Ubiquinol-8 [cytosol] + 3 H+ [extracellularC]

153. NADH:ubiquinone oxidoreductase, EC 1.6.5.3, 1.6.99.3
   QH2 [cytosol] → Q [cytosol] + 2 H+ [extracellularC]

154. NADH dehydrogenase (ubiquinone-8 & 4 protons), EC 1.6.5.3
   NADH [cytosol] + 5 H+ [cytosol] + Ubiquinone-8 [cytosol] → NAD [cytosol] + Ubiquinol-8 [cytosol] + 4 H+ [extracellularC]

155. NADH dehydrogenase (methylmenaquinone-7 & 4 protons), EC 1.6.5.3
   NADH [cytosol] + 5 H+ [cytosol] + methylmenaquinone 7 [cytosol] → NAD [cytosol] + methymenaquinol 7 [cytosol] + 4 H+ [extracellularC]

156. NADH dehydrogenase (ubiquinone-8 & 3.5 protons), EC 1.6.5.3
   NADH [cytosol] + 4.5 H+ [cytosol] + Ubiquinone-8 [cytosol] → NAD [cytosol] + Ubiquinol-8 [cytosol] + 3.5 H+ [extracellularC]

157. t_Sulfite
   Sulfite [boundary] ⇌ Sulfite [cytosol]